The Consensus Genome-Scale Metabolic Model of Yeast (cumbof/muODE): Starch and sucrose metabolism
Organism: Saccharomyces cerevisiae S288C
20 reactions and 33 genes.

reaction | equation | compartment | EC | gene rule | PMID
r_0005: 1,3-beta-glucan synthase | UDP-D-glucose [cytoplasm] => (1->3)-beta-D-glucan [cell envelope] + H+ [cytoplasm] + UDP [cytoplasm] | several | 2.4.1.34 | (RHO1 [YPR165W] and FKS1 [YLR342W]) or (RHO1 [YPR165W] and GSC2 [YGR032W]) or (RHO1 [YPR165W] and FKS3 [YMR306W]) | 7649185
r_0006: 1,6-beta-glucan synthase | UDP-D-glucose [cytoplasm] => (1->6)-beta-D-glucan [cell envelope] + H+ [cytoplasm] + UDP [cytoplasm] | several | - | SKN1 [YGR143W] or KRE6 [YPR159W] | 8321211
r_0193: alpha,alpha-trehalase | H2O + trehalose => 2 D-glucose | vacuole | 3.2.1.28 | ATH1 [YPR026W] or NTH2 [YBR001C] | -
r_0195: alpha,alpha-trehalose-phosphate synthase (UDP-forming) | D-glucose 6-phosphate + UDP-D-glucose => alpha,alpha-trehalose 6-phosphate + H+ + UDP | cytoplasm | 2.4.1.15, 3.1.3.12 | (TPS1 [YBR126C] and TPS2 [YDR074W] and TSL1 [YML100W]) or (TPS1 [YBR126C] and TPS2 [YDR074W] and TPS3 [YMR261C]) | 21623372
r_1051: trehalose-phosphatase | alpha,alpha-trehalose 6-phosphate + H2O => phosphate + trehalose | cytoplasm | 2.4.1.15, 3.1.3.12 | (TPS1 [YBR126C] and TPS2 [YDR074W] and TSL1 [YML100W]) or (TPS1 [YBR126C] and TPS2 [YDR074W] and TPS3 [YMR261C]) | 21623372
r_0194: alpha,alpha-trehalase | H2O + trehalose => 2 D-glucose | cytoplasm | 3.2.1.28 | NTH1 [YDR001C] | 8764988
r_4317: sucrose glucohydrolase | H2O + sucrose <=> D-fructose + D-glucose | cytoplasm | 3.2.1.10 | IMA2 [YOL157C] | -
r_4318: Isomaltose 6-alpha-D-glucanohydrolase | H2O + Isomaltose <=> D-glucose + alpha-D-Glucose | cytoplasm | 3.2.1.10 | IMA2 [YOL157C] | -
r_4319: Dextrin 6-alpha-D-glucanohydrolase | 2 H2O + Dextrin <=> 2 D-glucose | cytoplasm | 3.2.1.10 | IMA2 [YOL157C] | -
r_4338: Oligo-1,6-glucosidase IMA2 (EC 3.2.1.10) (Alpha-glucosidase) (Isomaltase 2) | H2O + Starch <=> 2 alpha-D-Glucose | cytoplasm | 3.2.1.10 | IMA2 [YOL157C] | -
r_0198: alpha-glucosidase | H2O + maltose => 2 D-glucose | cytoplasm | 3.2.1.10, 3.2.1.20 | MAL32 [YBR299W] or IMA1 [YGR287C] or MAL12 [YGR292W] or IMA3 [YIL172C] or IMA5 [YJL216C] or IMA4 [YJL221C] | -
r_0370: exo-1,3-beta-glucan glucohydrase | (1->3)-beta-D-glucan + H2O => D-glucose | extracellular | 3.2.1.58, 3.2.1.6 | EXG2 [YDR261C] or BGL2 [YGR282C] or EXG1 [YLR300W] or DSE4 [YNR067C] or SPR1 [YOR190W] | 8458852
r_4420: alpha-glucosidase | H2O + turanose <=> D-fructose + D-glucose | extracellular | 3.2.1.20 | MAL32 [YBR299W] or MAL12 [YGR292W] | -
r_0464: glucan 1,4-alpha-glucosidase, vacuole | glycogen + H2O => D-glucose | vacuole | 3.2.1.3 | SGA1 [YIL099W] | 11486014
r_0510: glycogen (starch) synthase | UDP-D-glucose => glycogen + H+ + UDP | cytoplasm | 2.4.1.11, 2.4.1.186 | (GSY1 [YFR015C] and GLG2 [YJL137C]) or (GSY1 [YFR015C] and GLG1 [YKR058W]) or (GLG2 [YJL137C] and GSY2 [YLR258W]) or (GLG1 [YKR058W] and GSY2 [YLR258W]) | 8900126
r_0463: glucan 1,4-alpha-glucosidase | glycogen + H2O => D-glucose | cytoplasm | 2.4.1.25, 3.2.1.33 | GDB1 [YPR184W] | 11094287
r_0511: glycogen phosphorylase | glycogen + phosphate => D-glucose 1-phosphate | cytoplasm | 2.4.1.1 | GPH1 [YPR160W] | -
r_1024: sucrose hydrolyzing enzyme | H2O + sucrose => D-fructose + D-glucose | extracellular | 3.2.1.26 | SUC2 [YIL162W] | -
r_4378: alpha-glucosidase | H2O + 6-O-alpha-D-glucopyranosyl-D-fructofuranose => D-fructose + D-glucose | cytoplasm | 3.2.1.20 | - | -
r_4400: Maltodextrin glucosidase (maltotriose) | H2O + alpha-maltotriose => D-glucose + maltose | extracellular | 3.2.1.20 | MAL32 [YBR299W] or MAL12 [YGR292W] | -